Valine, leucine, and isoleucine metabolism in an organism or community that the file does not name
Subsystem of 1252_or_mb1_mdr_rdr_dp_mb2_lib_bz_fix (JorgeAEP/JorgeEspejel_MasterThesis), a genome-scale metabolic model of an organism or community that the file does not name. It holds 24 reactions and 20 genes.
The model file names no subsystems; reactions are grouped by the subsystem or pathway that their identifiers have in BiGG, VMH, KEGG or MetaCyc, so a group may be only a fragment of its pathway.

- (S)-3-Hydroxyisobutyryl-CoA + H2O -> 3-Hydroxy-2-methylpropanoate + Coenzyme A + H+ in the cytosol. 3-hydroxyisobutyryl-CoA hydrolase (EC 3.1.2.4), encoded by JKJOLH_02375.
- H+ + 2 Pyruvate -> (S)-2-Acetolactate + CO2 in the cytosol. Acetolactate synthase (EC 2.2.1.6), encoded by JKJOLH_02356 or JKJOLH_02516 or (JKJOLH_02355 and JKJOLH_02356).
- (R)-2,3-Dihydroxy-3-methylbutanoate + Nicotinamide adenine dinucleotide phosphate <-> (S)-2-Acetolactate + H+ + Nicotinamide adenine dinucleotide phosphate - reduced in the cytosol. Ketol-acid reductoisomerase (2,3-dihydroxy-3-methylbutanoate) (EC 1.1.1.383, 1.1.1.86), encoded by JKJOLH_02354.
- 2 Isobutyryl-CoA + O2 -> 2 2-Methylprop-2-enoyl-CoA + 2 H2O in the cytosol. Acyl CoA dehydrogenase  isobutyryl CoA (EC 1.3.99.2), encoded by JKJOLH_00435.
- (R)-2,3-Dihydroxy-3-methylbutanoate -> 3-Methyl-2-oxobutanoate + H2O in the cytosol. Dihydroxy-acid dehydratase (2,3-dihydroxy-3-methylbutanoate) (EC 4.2.1.9), encoded by JKJOLH_01480 or JKJOLH_02846.
- 3-Methyl-2-oxobutanoate + Acetyl-CoA + H2O -> 3-Carboxy-3-hydroxy-4-methylpentanoate + Coenzyme A + H+ in the cytosol. 2-isopropylmalate synthase (EC 2.3.3.13), encoded by JKJOLH_01960.
- 2-Isopropylmaleate + H2O <-> 3-Carboxy-3-hydroxy-4-methylpentanoate in the cytosol. 2-isopropylmalate hydratase (EC 4.2.1.33), encoded by JKJOLH_02509 or (JKJOLH_02505 and JKJOLH_02509).
- H2O + Nicotinamide adenine dinucleotide + L-Valine <-> 3-Methyl-2-oxobutanoate + H+ + Nicotinamide adenine dinucleotide - reduced + Ammonium in the cytosol. Valine dehydrogenase (EC 1.4.1.23, 1.4.1.9), encoded by JKJOLH_02448.
- 2-Oxoglutarate + L-Valine <-> 3-Methyl-2-oxobutanoate + L-Glutamate in the cytosol. Valine transaminase (EC 2.6.1.42, 2.6.1.6), encoded by JKJOLH_02045 or JKJOLH_03078.
- 2-Oxoglutarate + L-Isoleucine <-> (S)-3-Methyl-2-oxopentanoate + L-Glutamate in the cytosol. Isoleucine transaminase (EC 2.6.1.42), encoded by JKJOLH_03078.
- H2O + L-Isoleucine + Nicotinamide adenine dinucleotide <-> (S)-3-Methyl-2-oxopentanoate + H+ + Nicotinamide adenine dinucleotide - reduced + Ammonium in the cytosol. Valine dehydrogenase, encoded by JKJOLH_02448.
- 2-Oxoglutarate + L-Leucine <-> 4-Methyl-2-oxopentanoate + L-Glutamate in the cytosol. Leucine transaminase (EC 2.6.1.42, 2.6.1.6, 2.6.1.67), encoded by JKJOLH_03078.
- H2O + L-Leucine + Nicotinamide adenine dinucleotide <-> 4-Methyl-2-oxopentanoate + H+ + Nicotinamide adenine dinucleotide - reduced + Ammonium in the cytosol. L leucine dehydrogenase (EC 1.4.1.9), encoded by JKJOLH_02448.
- 3-Carboxy-2-hydroxy-4-methylpentanoate + Nicotinamide adenine dinucleotide -> 3-Carboxy-4-methyl-2-oxopentanoate + H+ + Nicotinamide adenine dinucleotide - reduced in the cytosol. 3-isopropylmalate dehydrogenase (EC 1.1.1.85), encoded by JKJOLH_01538 or JKJOLH_03381.
- 3-Carboxy-4-methyl-2-oxopentanoate + H+ -> 4-Methyl-2-oxopentanoate + CO2 in the cytosol. 2-Oxo-4-methyl-3-carboxypentanoate decarboxylation (EC 1.1.1.85), encoded by JKJOLH_03381 (can also be spontaneous).
- 3-Carboxy-2-hydroxy-4-methylpentanoate <-> 2-Isopropylmaleate + H2O in the cytosol. 3-isopropylmalate dehydratase (EC 4.2.1.33), encoded by JKJOLH_02509 or (JKJOLH_02505 and JKJOLH_02509).
- 3-Methylbutanoic acid + ATP + Coenzyme A -> AMP + Isovaleryl-CoA + Diphosphate in the cytosol. Isovaleryl CoA synthetase, encoded by JKJOLH_01586.
- Flavin adenine dinucleotide oxidized + 2-methylbutanoyl-CoA -> Flavin adenine dinucleotide reduced + 4 H+ + Trans-2-Methylbut-2-enoyl-CoA in the cytosol. MB2CFO, encoded by JKJOLH_00435.
- 2-Methyl-3-oxopropanoate + Coenzyme A + Nicotinamide adenine dinucleotide -> CO2 + Nicotinamide adenine dinucleotide - reduced + Propanoyl-CoA in the cytosol. Methylmalonate semialdehyde dehydrogenase (EC 1.2.1.27), encoded by JKJOLH_02378.
- L-Threonine -> 2-Oxobutanoate + Ammonium in the cytosol. L-threonine deaminase (EC 4.3.1.19), encoded by JKJOLH_01914 or JKJOLH_03053.
- 2-Oxobutanoate + H+ + Pyruvate -> (S)-2-Aceto-2-hydroxybutanoate + CO2 in the cytosol. 2-aceto-2-hydroxybutanoate synthase (EC 2.2.1.6), encoded by JKJOLH_02356 or JKJOLH_02516 or (JKJOLH_02355 and JKJOLH_02356).
- (S)-2-Aceto-2-hydroxybutanoate + H+ + Nicotinamide adenine dinucleotide phosphate - reduced <-> (R)-2,3-Dihydroxy-3-methylpentanoate + Nicotinamide adenine dinucleotide phosphate in the cytosol. Ketol-acid reductoisomerase (2-Acetolactate) (EC 1.1.1.86), encoded by JKJOLH_02354.
- (R)-2,3-Dihydroxy-3-methylpentanoate -> (S)-3-Methyl-2-oxopentanoate + H2O in the cytosol. Dihydroxy-acid dehydratase (2,3-dihydroxy-3-methylpentanoate) (EC 4.2.1.9), encoded by JKJOLH_01480 or JKJOLH_02846.
- 2-Oxobutanoate + Hydroxy ethyl Thiamin diphosphate -> (S)-2-Aceto-2-hydroxybutanoate + Thiamine diphosphate in the cytosol. Isoleucine biosynthesi step i, encoded by JKJOLH_02356 or JKJOLH_02516.

Genes: JKJOLH_02375, JKJOLH_02356, JKJOLH_02516, JKJOLH_02355, JKJOLH_00435, JKJOLH_01480, JKJOLH_02846, JKJOLH_02448, JKJOLH_03078, JKJOLH_01538, JKJOLH_03381, JKJOLH_02509, JKJOLH_02505, JKJOLH_01960, JKJOLH_01586, JKJOLH_02354, JKJOLH_02378, JKJOLH_01914, JKJOLH_03053, JKJOLH_02045